2775506928_genes (wtscott31/megasphaera-mjr8396c-gem): glucose and glucose-1-phosphate degradation
Organism: an organism or community that the file does not name
8 reactions and 3 genes.

- Glucose-1-phosphate ⇌ D-glucose-6-phosphate in the cytosol. alpha-D-Glucose 1-phosphate 1,6-phosphomutase (EC 5.4.2.2), encoded by 2776382199. KEGG R08639; MetaNetX MNXR102548.
- Ribose 1-phosphate ⇌ ribose-5-phosphate in the cytosol. D-Ribose 1,5-phosphomutase (EC 5.4.2.2), encoded by 2776381848 or 2776382199. MetaNetX MNXR106810.
- alpha-D-Hexose 1-phosphate ⇌ alpha-D-Hexose 6-phosphate in the cytosol. alpha-D-Hexose 1-phosphate 1,6-phosphomutase (EC 5.4.2.2), encoded by 2776382199. KEGG R03319; MetaNetX MNXR108091.
- D-Glucose + Q → Gluconolactone + QH2 in the cytosol. D-glucose:ubiquinone oxidoreductase (EC 1.1.5.2), encoded by 2776381842.
- Glucose-1-phosphate ⇌ beta-D-Glucose 6-phosphate in the cytosol. alpha-D-glucose 1,6-phosphomutase (EC 5.4.2.2), encoded by 2776382199.
- Ribose 1-phosphate ⇌ alpha-D-Ribose 5-phosphate in the cytosol. D-Ribose 1,5-phosphomutase (EC 5.4.2.2), encoded by 2776381848 or 2776382199.
- Q + beta-D-Glucose → Gluconolactone + QH2 in the cytosol. D-glucose:ubiquinone oxidoreductase (EC 1.1.5.2), encoded by 2776381842.
- Q + ALPHA-D-GLUCOSE → Gluconolactone + QH2 in the cytosol. D-glucose:ubiquinone oxidoreductase (EC 1.1.5.2), encoded by 2776381842.